Sulfur metabolism in an organism that the file does not name
Subsystem of iCEL1314 (Mouse-GEM), a genome-scale metabolic model of an organism that the file does not name. It holds 8 reactions and 8 genes.

- H2O + 3'-Phosphoadenylyl sulfate => Phosphate + Adenosine 5'-phosphosulfate in the cytosol. RC00508 (EC 3.1.3.7), encoded by bpnt-1 or gpap-1.
- H2O [cytosol] + Sulfite [cytosol] + 2 Ferricytochrome c [mitochondrion] => 2 H+ [cytosol] + 2 Ferrocytochrome C [mitochondrion] + Sulfate [cytosol]. RMC0054 (EC 1.8.3.1), encoded by suox-1 and (cyc-2.1 or cyc-2.2).
- Ubiquinone + Hydrogen sulfide => Ubiquinol + Sulfur in the mitochondrion. RMC0077 (EC 1.8.5.-), encoded by sqrd-1.
- H2O + O2 + Sulfur => 2 H+ + Sulfite in the mitochondrion. RM00781 (EC 1.13.11.18), encoded by ethe-1.
- Hydrogen sulfide + Sulfite + Oxidized glutathione <=> 2 Reduced glutathione + Thiosulfate in the mitochondrion. RM01875 (EC 2.8.1.3), encoded by unknown gene.
- 5 H2O + Thiosulfate + 8 Ferricytochrome c => 10 H+ + 8 Ferrocytochrome C + 2 Sulfate in the mitochondrion. RM10151, encoded by cyc-2.1 or cyc-2.2.
- H2O [cytosol] + O2 [mitochondrion] + Sulfite [cytosol] => Hydrogen peroxide [mitochondrion] + Sulfate [cytosol]. RM00533 (EC 1.8.3.1), encoded by suox-1.
- Hydrogen sulfide [mitochondrion] <=> Hydrogen sulfide [cytosol]. TCM5008, encoded by ND.

Genes: bpnt-1, gpap-1, suox-1, cyc-2.1, cyc-2.2, sqrd-1, ethe-1, ND